RA8 (SystemsBioinformatics/pub-data): superpathway of 5-aminoimidazole ribonucleotide biosynthesis
Organism: Pseudomonas putida KT2440
5 reactions and 5 genes.

- 5-phospho-beta-D-ribosylamine + ATP + glycine → N1-(5-phospho-beta-D-ribosyl)glycinamide + ADP + H+ + phosphate in the system. phosphoribosylaminemdashglycine ligase;phosphoribosylglycinamidine synthetase;phosphoribosylglycinamide ligase (EC 6.3.4.13), encoded by PP_4823.
- N1-(5-phospho-beta-D-ribosyl)glycinamide + ATP + formate → N2-formyl-N1-(5-phospho-beta-D-ribosyl)glycinamide + ADP + H+ + phosphate in the system. phosphoribosylglycinamide formyltransferase, encoded by PP_1457.
- N2-formyl-N1-(5-phospho-beta-D-ribosyl)glycinamide + ATP + L-glutamine + H2O → 2-(formamido)-N1-(5-phospho-beta-D-ribosyl)acetamidine + ADP + L-glutamate + H+ + phosphate in the system. phosphoribosylformylglycinamidine synthase;phosphoribosylformylglycinamide synthetase;phosphoribosylformylglycinamidine synthetase (EC 6.3.5.3), encoded by PP_1037.
- 2-(formamido)-N1-(5-phospho-beta-D-ribosyl)acetamidine + ATP → 5-amino-1-(5-phospho-beta-D-ribosyl)imidazole + ADP + H+ + phosphate in the system. phosphoribosylformylglycinamide cyclo-ligase;phosphoribosylaminoimidazole synthetase;phosphoribosylformylglycinamidine cyclo-ligase (EC 6.3.3.1), encoded by PP_1665.
- 5-phospho-beta-D-ribosylamine + L-glutamate + diphosphate ⇌ L-glutamine + 5-phospho-alpha-D-ribose 1-diphosphate + H2O in the system. phosphoribosylpyrophosphate amidotransferase;amidophosphoribosyltransferase (EC 2.4.2.14), encoded by PP_2000.

Genes: PP_1457, PP_1037, PP_4823, PP_1665, PP_2000